Ubiquinone and other terpenoid-quinone biosynthesis in an organism or community that the file does not name
Subsystem of LR_RA_Cellulose (itsamit/BovineGut), a genome-scale metabolic model of an organism or community that the file does not name. It holds 19 reactions and 10 genes.
The model file names no subsystems; reactions are grouped by the subsystem or pathway that their identifiers have in BiGG, VMH, KEGG or MetaCyc, so a group may be only a fragment of its pathway.

1. rxn03397_c0ra, EC 2.1.1.201
   2-Octaprenyl-6-methoxy-1,4-benzoquinone + S-Adenosyl-L-methionine -> 2-Octaprenyl-3-methyl-6-methoxy-1,4-benzoquinone + S-Adenosyl-homocysteine + H+  (c0ra)
   Genes: fig|6666666.1104744.peg.239

2. 2 Octaprenyl 3 methyl 6 methoxy 1 4 benzoquinone NADPH2 oxygen oxidoreductase, EC 1.14.13.-
   O2 + H+ + 2-Octaprenyl-3-methyl-6-methoxy-1,4-benzoquinone + NADPH -> 2-Octaprenyl-3-methyl-5-hydroxy-6-methoxy-1,4-benzoquinone + H2O + NADP  (c0ra)
   Genes: unknown gene

3. 3-demethylubiquinone-9 3-o-methyltransferase, EC 2.1.1.64
   S-Adenosyl-L-methionine + 2-Octaprenyl-3-methyl-5-hydroxy-6-methoxy-1,4-benzoquinone -> S-Adenosyl-homocysteine + H+ + Ubiquinone-8  (c0ra)
   Genes: unknown gene

4. L-Tyrosine:2-oxoglutarate aminotransferase, EC 2.6.1.1, 2.6.1.5, 2.6.1.57
   2-Oxoglutarate + L-Tyrosine <-> p-hydroxyphenylpyruvate + L-Glutamate  (c0ra)
   Genes: fig|6666666.1104744.peg.994 or fig|6666666.1104744.peg.1895 or ((fig|6666666.1104744.peg.240) and unknown gene)

5. rxn04674, EC 2.1.1.163
   Demethylphylloquinone + S-Adenosyl-L-methionine -> Vitamin K1 + S-Adenosyl-homocysteine + H+  (c0ra)
   Genes: fig|6666666.1104744.peg.239

6. O-Succinylbenzoate:CoA ligase (AMP-forming), EC 6.2.1.26
   Succinylbenzoate + ATP + CoA <-> Succinylbenzoyl-CoA + PPi + AMP + H+  (c0ra)
   Genes: fig|6666666.1104744.peg.959

7. Chorismate hydroxymutase, EC 5.4.4.2, 5.4.99.6
   Chorismate <-> Isochorismate  (c0ra)
   Genes: fig|6666666.1104744.peg.4019

8. 1R 6R 6 hydroxy 2 succinylcyclohexa 2 4 diene 1 carboxylate hydrolyase 2 succinylbenzoate forming, EC 4.2.1.113
   H2O + Succinylbenzoate -> SHCHC  (c0ra)
   Genes: unknown gene

9. chorismate pyruvate-lyase (4-hydroxybenzoate-forming), EC 4.1.3.40
   Chorismate -> 4-Hydroxybenzoate + Pyruvate  (c0ra)
   Genes: unknown gene

10. all trans octaprenyl diphosphate 4 hydroxybenzoate 3 octaprenyltransferase, EC 2.5.1.-, 2.5.1.39
   4-Hydroxybenzoate + Farnesylfarnesylgeraniol -> 3-Octaprenyl-4-hydroxybenzoate + PPi + H+  (c0ra)
   Genes: unknown gene

11. 3 octaprenyl 4 hydroxybenzoate carboxy lyase, EC 4.1.1.-
   3-Octaprenyl-4-hydroxybenzoate + H+ -> 2-Octaprenylphenol + CO2  (c0ra)
   Genes: unknown gene

12. S adenosyl L methionine 3 all trans octaprenylbenzene 1 2 diol 2 O methyltransferase, EC 2.1.1.222
   2-Octaprenyl-6-hydroxyphenol + S-Adenosyl-L-methionine -> H+ + S-Adenosyl-homocysteine + 2-Octaprenyl-6-methoxyphenol  (c0ra)
   Genes: unknown gene

13. L-Tyrosine:2-oxoglutarate aminotransferase, EC 2.6.1.1, 2.6.1.5, 2.6.1.57
   2-Oxoglutarate + L-Tyrosine <-> L-Glutamate + p-hydroxyphenylpyruvate  (c0lr)
   Genes: fig|6666666.1104740.peg.1290 or fig|6666666.1104740.peg.1809 or fig|6666666.1104740.peg.1317 or ((fig|6666666.1104740.peg.2019) and unknown gene)

14. rxn03397_c0lr, EC 2.1.1.201
   S-Adenosyl-L-methionine + 2-Octaprenyl-6-methoxy-1,4-benzoquinone -> 2-Octaprenyl-3-methyl-6-methoxy-1,4-benzoquinone + S-Adenosyl-homocysteine + H+  (c0lr)
   Genes: unknown gene

15. 2 Octaprenyl 3 methyl 6 methoxy 1 4 benzoquinone NADPH2 oxygen oxidoreductase, EC 1.14.13.-
   H+ + 2-Octaprenyl-3-methyl-6-methoxy-1,4-benzoquinone + O2 + NADPH -> 2-Octaprenyl-3-methyl-5-hydroxy-6-methoxy-1,4-benzoquinone + H2O + NADP  (c0lr)
   Genes: unknown gene

16. 3-demethylubiquinone-9 3-o-methyltransferase, EC 2.1.1.64
   2-Octaprenyl-3-methyl-5-hydroxy-6-methoxy-1,4-benzoquinone + S-Adenosyl-L-methionine -> Ubiquinone-8 + S-Adenosyl-homocysteine + H+  (c0lr)
   Genes: unknown gene

17. S adenosyl L methionine 3 all trans octaprenylbenzene 1 2 diol 2 O methyltransferase, EC 2.1.1.222
   2-Octaprenyl-6-hydroxyphenol + S-Adenosyl-L-methionine -> H+ + S-Adenosyl-homocysteine + 2-Octaprenyl-6-methoxyphenol  (c0lr)
   Genes: unknown gene

18. all trans octaprenyl diphosphate 4 hydroxybenzoate 3 octaprenyltransferase, EC 2.5.1.-, 2.5.1.39
   4-Hydroxybenzoate + Farnesylfarnesylgeraniol -> 3-Octaprenyl-4-hydroxybenzoate + PPi + H+  (c0lr)
   Genes: unknown gene

19. 3 octaprenyl 4 hydroxybenzoate carboxy lyase, EC 4.1.1.-
   3-Octaprenyl-4-hydroxybenzoate + H+ -> 2-Octaprenylphenol + CO2  (c0lr)
   Genes: unknown gene

Genes: fig|6666666.1104744.peg.239, fig|6666666.1104744.peg.994, fig|6666666.1104744.peg.1895, fig|6666666.1104744.peg.240, fig|6666666.1104744.peg.959, fig|6666666.1104744.peg.4019, fig|6666666.1104740.peg.1290, fig|6666666.1104740.peg.1809, fig|6666666.1104740.peg.1317, fig|6666666.1104740.peg.2019